Histidine metabolism in Escherichia coli E101
Subsystem of AGORA2 Escherichia coli E101, a genome-scale metabolic model of Escherichia coli E101, version 2.01. It holds 17 reactions and 20 genes.

reaction | equation | compartment | EC | gene rule | PMID
ATP phosphoribosyltransferase | ATP + 5-Phospho-alpha-D-ribose 1-diphosphate → Diphosphate + 1-(5-Phosphoribosyl)-ATP | cytosol | 2.4.2.17 | 550685.3.1674_1.peg | -
phosphoribosyl-ATP pyrophosphatase | H2O + 1-(5-Phosphoribosyl)-ATP → H+ + Diphosphate + 1-(5-Phosphoribosyl)-AMP | cytosol | 3.6.1.31 | 550685.3.1681_5_4.peg | -
phosphoribosyl-AMP cyclohydrolase | H2O + 1-(5-Phosphoribosyl)-AMP → 1-(5-Phosphoribosyl)-5-[(5-phosphoribosylamino)methylideneamino]imidazole-4-carboxamide | cytosol | 3.5.4.19 | 550685.3.1681_5_4.peg | -
1-(5-phosphoribosyl)-5-[(5-phosphoribosylamino)methylideneamino)imidazole-4-carboxamide isomerase | 1-(5-Phosphoribosyl)-5-[(5-phosphoribosylamino)methylideneamino]imidazole-4-carboxamide ⇌ 5-[(5-phospho-1-deoxyribulos-1-ylamino)methylideneamino]-1-(5-phosphoribosyl)imidazole-4-carboxamide | cytosol | 5.3.1.16 | 550685.3.1679_6.peg | -
Imidazole-glycerol-3-phosphate synthase | L-glutamine + 5-[(5-phospho-1-deoxyribulos-1-ylamino)methylideneamino]-1-(5-phosphoribosyl)imidazole-4-carboxamide → 5-Amino-1-(5-Phospho-D-ribosyl)imidazole-4-carboxamide + D-erythro-1-(Imidazol-4-yl)glycerol 3-phosphate + L-glutamate + H+ | cytosol | 2.4.2.- | 550685.3.1678_7.peg | -
imidazoleglycerol-phosphate dehydratase | D-erythro-1-(Imidazol-4-yl)glycerol 3-phosphate → H2O + 3-(Imidazol-4-yl)-2-oxopropyl phosphate | cytosol | 4.2.1.19 | 550685.3.1677_11_8.peg | -
Histidinol-phosphate aminotransferase (EC 2.6.1.9) | 2-Oxoglutarate + L-Histidinol phosphate ⇌ L-glutamate + 3-(Imidazol-4-yl)-2-oxopropyl phosphate | cytosol | 2.6.1.9 | 550685.3.1676_9.peg | -
formimidoylglutamase | N-Formimidoyl-L-glutamate + H2O + H+ → Formamide + L-glutamate | cytosol | 3.5.3.8 | ESOG_RS02595 | -
histidinol-phosphatase | H2O + L-Histidinol phosphate → L-Histidinol + phosphate | cytosol | 3.1.3.15 | 550685.3.1677_11_8.peg | -
histidinol dehydrogenase | H2O + L-Histidinol + 2 NAD+ → 3 H+ + L-histidine + 2 NADH | cytosol | 1.1.1.23 | 550685.3.1675_15.peg | -
Histidase | L-histidine → Ammonium + Urocanate | cytosol | 4.3.1.3 | WP_001301840.1 or ESOG_RS27240 | -
Histidine Decarboxylase | H+ + L-histidine → CO2 + Histamine | cytosol | 4.1.1.22, 4.1.1.28 | ESOG_RS08360 or WP_001005582.1 | -
L-histidinol:NAD+ oxidoreductase | L-Histidinol + NAD+ ⇌ H+ + L-Histidinal + NADH | cytosol | - | (WP_001362248.1 or ESOG_RS15990) or (ESOG_RS15990 or WP_001362248.1) | -
L-histidinal:NAD+ oxidoreductase | H2O + L-Histidinal + NAD+ → 2 H+ + L-histidine + NADH | cytosol | - | (WP_001362248.1 or ESOG_RS15990) or (WP_001362248.1 or ESOG_RS15990) | -
Imidazole Acetaldeyde Dehydrogenase | H2O + imidazole-4-acetaldehyde + NAD+ → 2 H+ + imidazol-4-ylacetate + NADH | cytosol | 1.2.1.3 | WP_000115947.1 or WP_000153502.1 or WP_001362511.1 or WP_001075693.1 | -
iad[c] amidohydrolase | H2O + Indole-3-acetamide → indole-3-acetate + Ammonium | cytosol | 3.5.1.4 | ESOG_RS10540 | -
N-Formyl-L-aspartate amidohydrolase | H2O + N-Formyl-L-aspartate ⇌ L-aspartate + Formate | cytosol | - | ESOG_RS21810 | -

Genes: 550685.3.1674_1.peg, ESOG_RS02595, WP_001301840.1, ESOG_RS27240, ESOG_RS08360, WP_001005582.1, 550685.3.1675_15.peg, WP_001362248.1, ESOG_RS15990, 550685.3.1677_11_8.peg, 550685.3.1676_9.peg, 550685.3.1678_7.peg, WP_000115947.1, WP_000153502.1, WP_001362511.1, WP_001075693.1, ESOG_RS10540, ESOG_RS21810, 550685.3.1681_5_4.peg, 550685.3.1679_6.peg